AGORA2 Dorea formicigenerans 4 6 53AFAA: Squalene and cholesterol synthesis
Organism: Dorea formicigenerans 4 6 53AFAA
4 reactions and 7 genes.

reaction | equation | compartment | EC | gene rule | PMID
DPMVDc: Diphosphomevalonate Decarboxylase, Cytosol | (R)-5-Diphosphomevalonate + ATP → ADP + CO2 + Isopentenyl diphosphate + phosphate | cytosol | - | NQ560_RS10620 [WP_005334172.1] | -
IPDDI: Isopentenyl-Diphosphate D-Isomerase | Isopentenyl diphosphate ⇌ Dimethylallyl diphosphate | cytosol | 5.3.3.2 | WP_005336593.1 or HMPREF9457_RS01505 | -
FDPDPL: (2E,6E)-farnesyl-diphosphate diphosphate-lyase(alpha-farnesene-forming) | Farnesyl diphosphate ⇌ alpha-Farnesene + Diphosphate | cytosol | - | HMPREF9457_RS01980 or WP_005336765.1 | -
MEVK1c: Mevalonate Kinase (ATP) Cytosol | ATP + (R)-mevalonate → (R)-5-phosphonatomevalonate(3-) + ADP + H+ | cytosol | - | HMPREF9457_RS14980 or HMPREF9457_RS14470 | -

Genes: NQ560_RS10620, HMPREF9457_RS01980, WP_005336765.1, WP_005336593.1, HMPREF9457_RS01505, HMPREF9457_RS14980, HMPREF9457_RS14470